One subsystem of Generated by homology with MetaCyc database (JunGeng/Microbiota-D3), a genome-scale metabolic model of an organism or community that the file does not name: 4 reactions and 4 genes.

1. 2'-deoxyuridine kinase;2''-deoxyuridine kinase;2'-deoxyuridinee kinase, EC 2.7.1.145, 2.7.1.21
   ATP + 2'-deoxyuridine => ADP + dUMP + H+  (system)
   Genes: WP_011374837.1

2. dTMP synthase;thymidylate synthase;5,10-methylenetetrahydrofolate:dUMP C-methyltransferase, EC 2.1.1.45
   dUMP + (-)CH2H4folate => DIHYDROFOLATE-GLU-N + dTMP  (system)
   Genes: WP_056947596.1 or WP_056947598.1

3. 2'-deoxycytidine kinase, EC 2.7.1.74
   2'-deoxycytidine + Nucleoside-Triphosphates => dCMP + Nucleoside-Diphosphates + H+  (system)
   Genes: WP_025016181.1

4. thymidine kinase, EC 2.7.1.145, 2.7.1.21
   ATP + thymidine => ADP + H+ + dTMP  (system)
   Genes: WP_011374837.1

Subsystem: pyrimidine deoxyribonucleosides salvage